gapseq_com (YunliEricHsieh/IMIC): 4-chloronitrobenzene degradation
Organism: an organism or community that the file does not name
6 reactions and 13 genes.
The model file names no subsystems; reactions are grouped by the subsystem or pathway that their identifiers have in BiGG, VMH, KEGG or MetaCyc, so a group may be only a fragment of its pathway.

reaction | equation | compartment | EC | gene rule | PMID
MNXR151464_c8: 2-Hydroxymuconate semialdehyde:NAD+ 6-oxidoreductase | 2-Hydroxymuconic semialdehyde-c0 + NAD-c0 + H2O-c0 => 2 H+-c0 + NADH-c0 + 2-Hydroxymuconate-c0 | c 8 | - | HLX50_05320 and HLX50_12215 and HLX50_21100 | -
MNXR151464_c8_r: 2-Hydroxymuconate semialdehyde:NAD+ 6-oxidoreductase | 2 H+-c0 + NADH-c0 + 2-Hydroxymuconate-c0 => 2-Hydroxymuconic semialdehyde-c0 + NAD-c0 + H2O-c0 | c 8 | - | HLX50_05355 or HLX50_09775 or HLX50_10420 or HLX50_18945 or HLX50_19225 | -
MNXR151083_c8: 2-Aminomuconate semialdehyde:NAD+ 6-oxidoreductase | 2-Aminomuconate semialdehyde-c0 + NAD-c0 + H2O-c0 => 3 H+-c0 + NADH-c0 + o-Aminomuconate-c0 | c 8 | - | HLX50_07895 or HLX50_19220 | -
MNXR151083_c8_r: 2-Aminomuconate semialdehyde:NAD+ 6-oxidoreductase | 3 H+-c0 + NADH-c0 + o-Aminomuconate-c0 => 2-Aminomuconate semialdehyde-c0 + NAD-c0 + H2O-c0 | c 8 | - | HLX50_12895 or HLX50_17880 | -
MNXR100670_c8: 2-hydroxy-5-methyl-cis,cis-muconic semialdehyde:NAD+ 6-oxidoreductase | 2-Hydroxy-5-methyl-cis,cis-muconic semialdehyde-c0 + NAD-c0 + H2O-c0 => 2 H+-c0 + NADH-c0 + 2-Hydroxy-5-methyl-cis,cis-muconate-c0 | c 8 | - | HLX50_04795 | -
MNXR100670_c8_r: 2-hydroxy-5-methyl-cis,cis-muconic semialdehyde:NAD+ 6-oxidoreductase | 2 H+-c0 + NADH-c0 + 2-Hydroxy-5-methyl-cis,cis-muconate-c0 => 2-Hydroxy-5-methyl-cis,cis-muconic semialdehyde-c0 + NAD-c0 + H2O-c0 | c 8 | - | HLX50_09775 or HLX50_10420 or HLX50_18945 | -

Genes: HLX50_05320, HLX50_12215, HLX50_21100, HLX50_07895, HLX50_19220, HLX50_04795, HLX50_05355, HLX50_09775, HLX50_10420, HLX50_18945, HLX50_19225, HLX50_12895, HLX50_17880